De Novo Triacylglycerol Biosynthesis TG(i-24:0/i-13:0/12:0) (SMP0043002, PW043906)

Organism: Homo sapiens
Category: Metabolic

Description
A triglyceride (TG, triacylglycerol, TAG, or triacylglyceride) is an ester derived from glycerol and three fatty acids. Triglycerides are the main constituents of body fat in humans and other animals, as well as vegetable fat. They are also present in the blood to enable the bidirectional transference of adipose fat and blood glucose from the liver, and are a major component of human skin oils. (Wikipedia) De novo biosynthesis of triglycerides is also known as the phosphatidic acid pathway, and it is mainly associated with the liver and adipose tissue. All membrane-localized enzymes are coloured dark green in the image. First, dihydroxyacetone phosphate (or glycerone phosphate) from glycolysis is used by the cytosolic enzyme glycerol-3-phosphate dehydrogenase [NAD(+)] to synthesize sn-glycerol 3-phosphate. Second, the mitochondrial outer membrane enzyme glycerol-3-phosphate acyltransferase esterifies an acyl-group to the sn-1 position of sn-glycerol 3-phosphate to form 1-acyl-sn-glycerol 3-phosphate (lysophosphatidic acid or LPA). The next three steps are localized to the endoplasmic reticulum membrane. The enzyme 1-acyl-sn-glycerol-3-phosphate acyltransferase converts LPA into phosphatidic acid (1,2-diacyl-sn-glycerol 3-phosphate) by esterifying an acyl-group to the sn-2 position of the glycerol backbone. Next, magnesium-dependent phosphatidate phosphatase catalyzes the conversion of phosphatidic acid into diacylglycerol. Last, the enzyme diacylglycerol O-acyltransferase synthesizes triacylglycerol from diacylglycerol and a fatty acyl-CoA.

Proteins
Glycerol-3-phosphate acyltransferase 1, mitochondrial (GPAM, Q9HCL2); Glycerol-3-phosphate dehydrogenase [NAD(+)], cytoplasmic (GPD1, P21695); 1-acyl-sn-glycerol-3-phosphate acyltransferase alpha (AGPAT1, Q99943); Diacylglycerol O-acyltransferase 1 (DGAT1, O75907); Phosphatidate phosphatase LPIN1 (LPIN1, Q14693)

Metabolites
Coenzyme A; DG(i-24:0/i-13:0/0:0); Dihydroxyacetone phosphate; Glycerol 3-phosphate; Hydrogen Ion; Isotetracosanoyl-CoA; Isotridecanoyl-CoA; LPA(i-24:0/0:0); Lauroyl-CoA; NAD; NADH; PA(i-24:0/i-13:0); Phosphate; TG(i-24:0/i-13:0/12:0); Water

Reactions and transport
1. NADH + Dihydroxyacetone phosphate + Hydrogen Ion => NAD + Glycerol 3-phosphate; catalysed by Glycerol-3-phosphate dehydrogenase [NAD(+)], cytoplasmic (GPD1)
2. Isotetracosanoyl-CoA + Glycerol 3-phosphate => Coenzyme A + LPA(i-24:0/0:0); catalysed by Glycerol-3-phosphate acyltransferase 1, mitochondrial (GPAM)
3. LPA(i-24:0/0:0) + Isotridecanoyl-CoA => Coenzyme A + PA(i-24:0/i-13:0); catalysed by 1-acyl-sn-glycerol-3-phosphate acyltransferase alpha (AGPAT1)
4. Water + PA(i-24:0/i-13:0) => Phosphate + DG(i-24:0/i-13:0/0:0); catalysed by Phosphatidate phosphatase LPIN1 (LPIN1)
5. Lauroyl-CoA + DG(i-24:0/i-13:0/0:0) => Coenzyme A + TG(i-24:0/i-13:0/12:0); catalysed by Diacylglycerol O-acyltransferase 1 (DGAT1)

Linked pathways
Glycolysis via Dihydroxyacetone phosphate

References
PMID 18238778, PMID 21873652, PMID 16214399, PMID 8944226, PMID 24549054, PMID 7772607, PMID 14702039, PMID 17974005